Inositol phosphate metabolism in Mycobacterium abscessus 3A 0810 R
Subsystem of AGORA2 Mycobacterium abscessus 3A 0810 R, a genome-scale metabolic model of Mycobacterium abscessus 3A 0810 R, version 2.01. It holds 4 reactions and 2 genes.
Reactions are grouped by the subsystem they have in other AGORA2 strains.

- 1D-myo-inositol 1-phosphate(2-) ⇌ D-Glucose 6-phosphate in the cytoplasm. Myo-inositol-1-phosphate isomerase (EC 5.5.1.4), encoded by HJ95_RS00770.
- Water + 1D-myo-inositol 1-phosphate(2-) → myo-inositol + hydrogenphosphate in the cytoplasm. Myo-Inositol 1-Phosphatase (EC 3.1.3.25), encoded by HJ95_RS10410.
- Water + 1D-myo-inositol 3-phosphate(2-) → myo-inositol + hydrogenphosphate in the cytoplasm. Myo-Inositol 3-Phosphatase (EC 3.1.3.25), encoded by HJ95_RS10410.
- Water + 1D-myo-inositol 4-phosphate(2-) → myo-inositol + hydrogenphosphate in the cytoplasm. Myo-Inositol 4-Phosphatase (EC 3.1.3.25), encoded by HJ95_RS10410.